Aminobenzoate degradation in Actinobacillus succinogenes (strain ATCC 55618 / 130Z)
Subsystem of Path2Models BMID000000140364, a genome-scale metabolic model of Actinobacillus succinogenes (strain ATCC 55618 / 130Z). It holds 3 reactions and 3 genes.
The model assigns no subsystems; reactions are grouped by the KEGG pathway of their KEGG reaction, so a group may be only a fragment of its pathway. Arrows are two-way because the pipeline did not curate directions.

1. 4-Nitrophenyl phosphate phosphohydrolase, EC 3.1.3.1, 3.1.3.2, 3.1.3.41
   H2O + 4-nitrophenyl phosphate ⇌ H(+) + 4-nitrophenolate + phosphate  (intracellular)
   Genes: Asuc_1410

2. Benzoyl phosphate phosphohydrolase, EC 3.6.1.7
   H2O + Benzoyl phosphate ⇌ 2 H(+) + benzoate + phosphate  (intracellular)
   Genes: Asuc_1003

3. R07833, EC 2.3.1.-
   CoA + 3-hydroxy-5- oxohexanoyl-CoA ⇌ acetyl-CoA(4-) + (S)-3-hydroxybutanoyl-CoA(4-)  (intracellular)
   Genes: Asuc_0071